One subsystem of 2023-04-19_First_EC_model (eljungqvist/eciGEL), a genome-scale metabolic model of an organism or community that the file does not name: 37 reactions and 11 genes.
The model file names no subsystems; reactions are grouped by the subsystem or pathway that their identifiers have in BiGG, VMH, KEGG or MetaCyc, so a group may be only a fragment of its pathway.

- ATP + H+ + Biotin => Diphosphate + Biotinyl-5'-AMP in the cytosol. biotin:CoA ligase (AMP-forming); (EC 6.2.1.11, 6.3.4.9, 6.3.4.10, 6.3.4.11), encoded by G_IB49_02665 [IB49_02665].
- Diphosphate + Biotinyl-5'-AMP => ATP + H+ + Biotin in the cytosol. biotin:CoA ligase (AMP-forming); (reversible) (EC 6.2.1.11, 6.3.4.9, 6.3.4.10, 6.3.4.11), encoded by G_IB49_02665 [IB49_02665].
- H2O + NADP+ + Biotin => NADPH + H+ + Biotin sulfoxide in the cytosol. biotin:NADP+ S-oxidoreductase (biotin S-oxide-forming) (reversible) (EC 1.-.-.-), encoded by G_IB49_10055 [IB49_10055].
- NADPH + H+ + Biotin sulfoxide => H2O + NADP+ + Biotin in the cytosol. biotin:NADP+ S-oxidoreductase (biotin S-oxide-forming) (EC 1.-.-.-), encoded by G_IB49_10055 [IB49_10055].
- ATP + CO2 + 7,8-Diaminononanoate => ADP + Orthophosphate + 3 H+ + Dethiobiotin in the cytosol. 7,8-Diaminononanoate:carbon-dioxide cyclo-ligase (EC 6.3.3.3), encoded by G_IB49_07185 [IB49_07185].
- ATP + CoA + Pimelate => Diphosphate + AMP + 6-Carboxyhexanoyl-CoA in the cytosol. 6-Carboxyhyxanoate:CoA ligase (AMP-forming) (EC 6.2.1.14), encoded by G_IB49_02360 [IB49_02360].
- Diphosphate + AMP + 6-Carboxyhexanoyl-CoA => ATP + CoA + Pimelate in the cytosol. 6-Carboxyhyxanoate:CoA ligase (AMP-forming) (reversible) (EC 6.2.1.14), encoded by G_IB49_02360 [IB49_02360].
- L-Alanine + H+ + 6-Carboxyhexanoyl-CoA => CoA + CO2 + 8-Amino-7-oxononanoate in the cytosol. 6-Carboxyhexanoyl-CoA:L-alanine C-carboxyhexanoyltransferase (decarboxylating) (EC 2.3.1.47), encoded by G_IB49_02360 [IB49_02360].
- CoA + CO2 + 8-Amino-7-oxononanoate => L-Alanine + H+ + 6-Carboxyhexanoyl-CoA in the cytosol. 6-Carboxyhexanoyl-CoA:L-alanine C-carboxyhexanoyltransferase (decarboxylating) (reversible) (EC 2.3.1.47), encoded by G_IB49_02360 [IB49_02360].
- L-Alanine + Pimeloyl-[acyl-carrier protein] => CO2 + Acyl-carrier protein + 8-Amino-7-oxononanoate in the cytosol. pimeloyl-[acyl-carrier protein]:L-alanine C-pimeloyltransferase (decarboxylating) (EC 2.3.1.47), encoded by G_IB49_02360 [IB49_02360].
- CO2 + Acyl-carrier protein + 3-Ketoglutaryl-[acp] methyl ester => Malonyl-[acyl-carrier protein] + Malonyl-[acp] methyl ester in the cytosol. malonyl-[acyl-carrier protein]-methyl-ester:malonyl-[acyl-carrier protein] C-acyltransferase (reversible) (EC 2.3.1.41, 2.3.1.179), encoded by G_IB49_14345 [IB49_14345].
- Malonyl-[acyl-carrier protein] + Malonyl-[acp] methyl ester => CO2 + Acyl-carrier protein + 3-Ketoglutaryl-[acp] methyl ester in the cytosol. malonyl-[acyl-carrier protein]-methyl-ester:malonyl-[acyl-carrier protein] C-acyltransferase (EC 2.3.1.41, 2.3.1.179), encoded by G_IB49_14345 [IB49_14345].
- CO2 + Acyl-carrier protein + 3-Ketopimeloyl-[acp] methyl ester => H+ + Malonyl-[acyl-carrier protein] + Glutaryl-[acp] methyl ester in the cytosol. glutaryl-[acp]-methyl-ester:malonyl-[acyl-carrier protein] C-acyltransferase (decarboxylating) (reversible) (EC 2.3.1.41, 2.3.1.179), encoded by G_IB49_14345 [IB49_14345].
- H+ + Malonyl-[acyl-carrier protein] + Glutaryl-[acp] methyl ester => CO2 + Acyl-carrier protein + 3-Ketopimeloyl-[acp] methyl ester in the cytosol. glutaryl-[acp]-methyl-ester:malonyl-[acyl-carrier protein] C-acyltransferase (decarboxylating) (EC 2.3.1.41, 2.3.1.179), encoded by G_IB49_14345 [IB49_14345].
- CO2 + Acyl-carrier protein + 8-Amino-7-oxononanoate => L-Alanine + Pimeloyl-[acyl-carrier protein] in the cytosol. pimeloyl-[acyl-carrier protein]:L-alanine C-pimeloyltransferase (decarboxylating) (reversible) (EC 2.3.1.47), encoded by G_IB49_02360 [IB49_02360].
- NADPH + H+ + 3-Ketopimeloyl-[acp] methyl ester => NADP+ + 3-Hydroxypimeloyl-[acp] methyl ester in the cytosol. 3-hydroxypimeloyl-[acp]-methyl-ester:NADP+ oxidoreductase (EC 1.1.1.100), encoded by G_IB49_16180 [IB49_16180].
- NADP+ + 3-Hydroxypimeloyl-[acp] methyl ester => NADPH + H+ + 3-Ketopimeloyl-[acp] methyl ester in the cytosol. 3-hydroxypimeloyl-[acp]-methyl-ester:NADP+ oxidoreductase (reversible) (EC 1.1.1.100), encoded by G_IB49_16180 [IB49_16180].
- NADPH + H+ + 3-Ketopimeloyl-[acp] methyl ester => NADP+ + 3-Hydroxypimeloyl-[acp] methyl ester in the cytosol. 3-hydroxypimeloyl-[acp]-methyl-ester:NADP+ oxidoreductase (EC 1.1.1.100), encoded by G_IB49_05650 [IB49_05650].
- NADP+ + 3-Hydroxypimeloyl-[acp] methyl ester => NADPH + H+ + 3-Ketopimeloyl-[acp] methyl ester in the cytosol. 3-hydroxypimeloyl-[acp]-methyl-ester:NADP+ oxidoreductase (reversible) (EC 1.1.1.100), encoded by G_IB49_05650 [IB49_05650].
- NADPH + H+ + 3-Ketopimeloyl-[acp] methyl ester => NADP+ + 3-Hydroxypimeloyl-[acp] methyl ester in the cytosol. 3-hydroxypimeloyl-[acp]-methyl-ester:NADP+ oxidoreductase (EC 1.1.1.100), encoded by G_IB49_05745 [IB49_05745].
- NADP+ + 3-Hydroxypimeloyl-[acp] methyl ester => NADPH + H+ + 3-Ketopimeloyl-[acp] methyl ester in the cytosol. 3-hydroxypimeloyl-[acp]-methyl-ester:NADP+ oxidoreductase (reversible) (EC 1.1.1.100), encoded by G_IB49_05745 [IB49_05745].
- 3-Hydroxypimeloyl-[acp] methyl ester => H2O + Enoylpimeloyl-[acp] methyl ester in the cytosol. 3-hydroxypimeloyl-[acp]-methyl-ester hydro-lyase (EC 4.2.1.59), encoded by G_IB49_09195 [IB49_09195].
- H2O + Enoylpimeloyl-[acp] methyl ester => 3-Hydroxypimeloyl-[acp] methyl ester in the cytosol. 3-hydroxypimeloyl-[acp]-methyl-ester hydro-lyase (reversible) (EC 4.2.1.59), encoded by G_IB49_09195 [IB49_09195].
- NADPH + H+ + Enoylpimeloyl-[acp] methyl ester => NADP+ + Pimeloyl-[acyl-carrier protein] methyl ester in the cytosol. pimelyl-[acyl-carrier protein]-methyl-ester:NADP+ oxidoreductase (EC 1.3.1.10), encoded by G_IB49_14495 [IB49_14495].
- NADP+ + Pimeloyl-[acyl-carrier protein] methyl ester => NADPH + H+ + Enoylpimeloyl-[acp] methyl ester in the cytosol. pimelyl-[acyl-carrier protein]-methyl-ester:NADP+ oxidoreductase (reversible) (EC 1.3.1.10), encoded by G_IB49_14495 [IB49_14495].
- NADP+ + Glutaryl-[acp] methyl ester => NADPH + H+ + Enoylglutaryl-[acp] methyl ester in the cytosol. glutaryl-[acp]-methyl-ester:NADP+ oxidoreductase (reversible) (EC 1.3.1.10), encoded by G_IB49_14495 [IB49_14495].
- H2O + Enoylglutaryl-[acp] methyl ester => 3-Hydroxyglutaryl-[acp] methyl ester in the cytosol. 3-hydroxyglutaryl-[acp]-methyl-ester hydro-lyase (reversible) (EC 4.2.1.59), encoded by G_IB49_09195 [IB49_09195].
- NADP+ + 3-Hydroxyglutaryl-[acp] methyl ester => NADPH + H+ + 3-Ketoglutaryl-[acp] methyl ester in the cytosol. 3-hydroxyglutaryl-[acp]-methyl-ester:NADP+ oxidoreductase (reversible) (EC 1.1.1.100), encoded by G_IB49_16180 [IB49_16180].
- NADPH + H+ + 3-Ketoglutaryl-[acp] methyl ester => NADP+ + 3-Hydroxyglutaryl-[acp] methyl ester in the cytosol. 3-hydroxyglutaryl-[acp]-methyl-ester:NADP+ oxidoreductase (EC 1.1.1.100), encoded by G_IB49_16180 [IB49_16180].
- NADP+ + 3-Hydroxyglutaryl-[acp] methyl ester => NADPH + H+ + 3-Ketoglutaryl-[acp] methyl ester in the cytosol. 3-hydroxyglutaryl-[acp]-methyl-ester:NADP+ oxidoreductase (reversible) (EC 1.1.1.100), encoded by G_IB49_05650 [IB49_05650].
- NADPH + H+ + 3-Ketoglutaryl-[acp] methyl ester => NADP+ + 3-Hydroxyglutaryl-[acp] methyl ester in the cytosol. 3-hydroxyglutaryl-[acp]-methyl-ester:NADP+ oxidoreductase (EC 1.1.1.100), encoded by G_IB49_05650 [IB49_05650].
- NADP+ + 3-Hydroxyglutaryl-[acp] methyl ester => NADPH + H+ + 3-Ketoglutaryl-[acp] methyl ester in the cytosol. 3-hydroxyglutaryl-[acp]-methyl-ester:NADP+ oxidoreductase (reversible) (EC 1.1.1.100), encoded by G_IB49_05745 [IB49_05745].
- NADPH + H+ + 3-Ketoglutaryl-[acp] methyl ester => NADP+ + 3-Hydroxyglutaryl-[acp] methyl ester in the cytosol. 3-hydroxyglutaryl-[acp]-methyl-ester:NADP+ oxidoreductase (EC 1.1.1.100), encoded by G_IB49_05745 [IB49_05745].
- 3-Hydroxyglutaryl-[acp] methyl ester => H2O + Enoylglutaryl-[acp] methyl ester in the cytosol. 3-hydroxyglutaryl-[acp]-methyl-ester hydro-lyase (EC 4.2.1.59), encoded by G_IB49_09195 [IB49_09195].
- NADPH + H+ + Enoylglutaryl-[acp] methyl ester => NADP+ + Glutaryl-[acp] methyl ester in the cytosol. glutaryl-[acp]-methyl-ester:NADP+ oxidoreductase (EC 1.3.1.10), encoded by G_IB49_14495 [IB49_14495].
- S-Adenosyl-L-methionine + 8-Amino-7-oxononanoate => 7,8-Diaminononanoate + S-Adenosyl-4-methylthio-2-oxobutanoate in the cytosol. S-Adenosyl-L-methionine:8-amino-7-oxononanoate aminotransferase (EC 2.6.1.62), encoded by G_IB49_07180 [IB49_07180].
- 7,8-Diaminononanoate + S-Adenosyl-4-methylthio-2-oxobutanoate => S-Adenosyl-L-methionine + 8-Amino-7-oxononanoate in the cytosol. S-Adenosyl-L-methionine:8-amino-7-oxononanoate aminotransferase (reversible) (EC 2.6.1.62), encoded by G_IB49_07180 [IB49_07180].

Subsystem: Biotin metabolism